Pathway: Tryptophan metabolism - Niallia sp. Kr1
KEGG pathway niak00380
Organism: Niallia sp. Kr1 (Prokaryotes > Bacteria > Bacilli > Niallia)
Genes are placed on KEGG's reference pathway by orthology. The organism may not use every step.
Only part of this genome's gene assignments is listed here.
Class: Metabolism > Amino acid metabolism

Reactions:
* 2-Amino-3-carboxymuconate semialdehyde => 2-Aminomuconate semialdehyde. 2-Amino-3-carboxymuconate semialdehyde <=> 2-Aminomuconate semialdehyde + CO2 (R04323, EC 4.1.1.45). Catalysed by aminocarboxymuconate-semialdehyde decarboxylase: Q5760_09915.
* 2-Oxoadipate => Glutaryl-CoA. 2-Oxoadipate + CoA + NAD+ <=> Glutaryl-CoA + CO2 + NADH + H+ (R01933, EC 1.2.1.-). Catalysed by dihydrolipoyl dehydrogenase: lpdA (Q5760_16875), lpdA (Q5760_18135).
